Glutathione metabolism in an organism or community that the file does not name
Subsystem of new_model_add_3 (marichards/methanococcus), a genome-scale metabolic model of an organism or community that the file does not name. It holds 5 reactions and 5 genes.
The model file names no subsystems; reactions are grouped by the subsystem or pathway that their identifiers have in BiGG, VMH, KEGG or MetaCyc, so a group may be only a fragment of its pathway.

- H + NADPH + Oxidized_glutathione -> NADP + 2 GSH in the cytosol. glutathione:NADP+ oxidoreductase (EC 1.6.4.2, 1.8.1.7), encoded by fig|267377.1.peg.1332.
- H2O + GSH -> L-Glutamate + Cys-Gly in the cytosol. glutathione hydralase (periplasmic) (EC 2.3.2.2, 3.4.19.13), encoded by unknown gene.
- H2O + Cys-Gly <-> Glycine + L-Cysteine in the cytosol. membrane alanyl aminopeptidase (EC 3.4.11.1, 3.4.11.2, 3.4.11.23), encoded by fig|267377.1.peg.1204 or fig|267377.1.peg.1444.
- ATP + Glycine + gamma-Glutamylcysteine -> H + Phosphate + ADP + GSH in the cytosol. gamma-L-Glutamyl-L-cysteine:glycine ligase (ADP-forming) (EC 6.3.2.3), encoded by fig|267377.1.peg.1600.
- ATP + L-Glutamate + L-Cysteine -> H + Phosphate + ADP + gamma-Glutamylcysteine in the cytosol. L-Glutamate:L-cysteine gamma-ligase (ADP-forming) (EC 6.3.2.2), encoded by fig|267377.1.peg.437.